# Quorum sensing - Brevundimonas sp. DS20
KEGG pathway brd02024
Organism: Brevundimonas sp. DS20 (Prokaryotes > Bacteria > Alphaproteobacteria > Brevundimonas)
Derived from the reference map by orthology, which does not show that the pathway is active here.
Class: Cellular Processes > Cellular community - prokaryotes

Quorum sensing (QS) is a regulatory system that allows bacteria to share information about cell density and adjust gene expression accordingly. All QS bacteria produce and release chemical signal molecules called autoinducers (AIs) that increase in concentration as a function of cell density. The most commonly studied AIs belong to one of the following three categories: acylated homoserine lactones, also referred to as AI-1, used by Gram-negative bacteria; peptide signals, used by Gram-positive bacteria; and AI-2, used by both Gram-negative and Gram-positive bacteria. QS can be divided into at least 4 steps: production of AIs by the bacterial cell; release of AIs, either actively or passively, into the surrounding environment; recognition of AIs by specific receptors; and leading to changes in gene regulation once they exceed a threshold concentration. The processes controlled by QS include virulence, competence, conjugation, antibiotic production, motility, sporulation, and biofilm formation.

[Interactions and regulation (reference wiring, genes placed by orthology)]
* JL11_01770 [qseC] activates JL11_01775 [qseB] and JL11_12385 [kdpE] by phosphorylation.

[Genes]
* JL11_12265: RNA chaperone Hfq [K03666]
* JL11_10190: anthranilate synthase [K01657; EC 4.1.3.27]
* JL11_10180: anthranilate synthase [K01658; EC 4.1.3.27]
* JL11_11395: phospho-2-dehydro-3-deoxyheptonate aldolase [K01626; EC 2.5.1.54]
* JL11_01770: histidine kinase [K07645; EC 2.7.13.3]
* JL11_01775: two-component system response regulator [K07666]
* JL11_12385: two-component system response regulator [K07667]
* JL11_00225: conjugal transfer protein TrbB [K20527; EC 7.4.2.8]
* JL11_02035: conjugal transfer protein TrbB [K20527; EC 7.4.2.8]
* JL11_00230: conjugal transfer protein TrbC [K20528]
* JL11_02020: conjugal transfer protein TrbC [K20528]
* JL11_00235: conjugal transfer protein [K20529]
* JL11_02015: conjugal transfer protein [K20529]
* JL11_00240: conjugal transfer protein TrbE [K20530; EC 7.4.2.8]
* JL11_02010: conjugal transfer protein TrbE [K20530; EC 7.4.2.8]
* JL11_00245: conjugal transfer protein TrbJ [K20266]
* JL11_02005: conjugal transfer protein TrbJ [K20266]
* JL11_00255: conjugal transfer protein TrbL [K07344]
* JL11_02000: conjugal transfer protein TrbL [K07344]
* JL11_00260: conjugal transfer protein TrbF [K20531]
* JL11_01995: conjugal transfer protein [K20531]
* JL11_00265: conjugal transfer protein TrbG [K20532]
* JL11_01990: conjugal transfer protein TrbG [K20532]
* JL11_00270: conjugal transfer protein TraI [K20533]
* JL11_01985: hypothetical protein [K20533]
* JL11_01045: Fur family transcriptional regulator [K09823]
* JL11_12700: deaminase [K11752; EC 3.5.4.26, 1.1.1.193]
* JL11_17005: cytidine deaminase [K11752; EC 3.5.4.26, 1.1.1.193]
* JL11_06575: hypothetical protein [K09936]
* JL11_04105: preprotein translocase YidC [K03217]
* JL11_12840: preprotein translocase subunit SecE [K03073]
* JL11_10205: preprotein translocase subunit SecG [K03075]
* JL11_09565: preprotein translocase subunit SecY [K03076]
* JL11_12010: preprotein translocase subunit YajC [K03210]
* JL11_02670: preprotein translocase subunit SecA [K03070; EC 7.4.2.8]
* JL11_00910: signal recognition particle-docking protein FtsY [K03110]
* JL11_03320: preprotein translocase subunit SecB [K03071]
* JL11_01010: RNA-binding protein [K03106; EC 3.6.5.4]
* JL11_00040: phospholipase C, phosphocholine-specific [K01114; EC 3.1.4.3]
